Tryptophan synthesis in Sulfurimonas denitrificans DSM 1251
Subsystem of Thiomicrospira denitrificans ATCC 33889 SEED model (ModelSEED/ProjectNotebooks), a genome-scale metabolic model of Sulfurimonas denitrificans DSM 1251. It holds 9 reactions and 8 genes.

1. Chorismate pyruvate-lyase (amino-accepting) (rxn00727), EC 4.1.3.27
   L-Glutamine + Chorismate → Pyruvate + L-Glutamate + H+ + Anthranilate  (cytosol)
   Genes: peg.1846 and peg.501

2. N-(5-Phospho-D-ribosyl)anthranilate:pyrophosphate (rxn00791), EC 2.4.2.18
   Anthranilate + PRPP → PPi + N-5-phosphoribosyl-anthranilate  (cytosol)
   Genes: peg.2075

3. N-(5-Phospho-beta-D-ribosyl)anthranilate ketol-isomerase (rxn02508), EC 5.3.1.24
   N-5-phosphoribosyl-anthranilate ⇌ 1-(2-carboxyphenylamino)-1-deoxyribulose 5-phosphate  (cytosol)
   Genes: peg.1091

4. 1-(2-Carboxyphenylamino)-1-deoxy-D-ribulose-5-phosphate (rxn02507), EC 4.1.1.48
   H+ + 1-(2-carboxyphenylamino)-1-deoxyribulose 5-phosphate → H2O + CO2 + Indoleglycerol phosphate  (cytosol)
   Genes: peg.866

5. L-Serine hydro-lyase (adding indoleglycerol-phosphate) (rxn01964), EC 4.2.1.20
   L-Serine + Indoleglycerol phosphate ⇌ H2O + L-Tryptophan + Glyceraldehyde3-phosphate  (cytosol)
   Genes: peg.1208 and peg.1951

6. L-Serine hydro-lyase (adding indoleglycerol-phosphate) (rxn00474), EC 4.2.1.20
   L-Serine + indol ⇌ H2O + L-Tryptophan  (cytosol)
   Genes: peg.1208 and peg.1951

7. (1S,2R)-1-C-(indol-3-yl)glycerol 3-phosphate (rxn01682), EC 4.1.2.8
   Indoleglycerol phosphate ⇌ Glyceraldehyde3-phosphate + indol  (cytosol)
   Genes: peg.1208 and peg.1951

8. N-(5'-Phospho-D-ribosylformimino)-5-amino-1- (rxn03175), EC 5.3.1.16
   phosphoribosylformiminoaicar-phosphate ⇌ phosphoribulosylformimino-AICAR-phosphate  (cytosol)
   Genes: peg.1201

9. Chorismate pyruvate-lyase (amino-accepting) (rxn00726), EC 4.1.3.27
   NH3 + Chorismate → H2O + Pyruvate + H+ + Anthranilate  (cytosol)
   Genes: peg.1846 and peg.501

Genes: peg.866, peg.1208, peg.1951, peg.1846, peg.501, peg.1201, peg.2075, peg.1091